Cardiolipin Biosynthesis CL(18:0/22:5(4Z,7Z,10Z,13Z,16Z)/18:0/22:6(4Z,7Z,10Z,13Z,16Z,19Z)) (SMP0069745, PW070759)

Organism: Mus musculus
Category: Metabolic

Description
Cardiolipin (CL) is an important component of the inner mitochondrial membrane where it constitutes about 20% of the total lipid composition. It is essential for the optimal function of numerous enzymes that are involved in mitochondrial energy metabolism (Wikipedia). Cardiolipin biosynthesis occurs mainly in the mitochondria, but there also exists an alternative synthesis route for CDP-diacylglycerol that takes place in the endoplasmic reticulum. This second route may supplement this pathway. All membrane-localized enzymes are coloured dark green in the image. First, dihydroxyacetone phosphate (or glycerone phosphate) from glycolysis is used by the cytosolic enzyme glycerol-3-phosphate dehydrogenase [NAD(+)] to synthesize sn-glycerol 3-phosphate. Second, the mitochondrial outer membrane enzyme glycerol-3-phosphate acyltransferase esterifies an acyl-group to the sn-1 position of sn-glycerol 3-phosphate to form 1-acyl-sn-glycerol 3-phosphate (lysophosphatidic acid or LPA). Third, the enzyme 1-acyl-sn-glycerol-3-phosphate acyltransferase converts LPA into phosphatidic acid (PA or 1,2-diacyl-sn-glycerol 3-phosphate) by esterifying an acyl-group to the sn-2 position of the glycerol backbone. PA is then transferred to the inner mitochondrial membrane to continue cardiolipin synthesis. Fourth, magnesium-dependent phosphatidate cytidylyltransferase catalyzes the conversion of PA into CDP-diacylglycerol. Fifth, CDP-diacylglycerol--glycerol-3-phosphate 3-phosphatidyltransferase synthesizes phosphatidylglycerophosphate (PGP). Sixth, phosphatidylglycerophosphatase and protein-tyrosine phosphatase dephosphorylates PGP to form phosphatidylglycerol (PG). Last, cardiolipin synthase catalyzes the synthesis of cardiolipin by transferring a phosphatidyl group from a second CDP-diacylglycerol to PG. It requires a divalent metal cation cofactor.

Proteins
Glycerol-3-phosphate acyltransferase 1, mitochondrial (Gpam, Q61586); Phosphatidylglycerophosphatase and protein-tyrosine phosphatase 1 (Ptpmt1, Q66GT5); CDP-diacylglycerol--glycerol-3-phosphate 3-phosphatidyltransferase, mitochondrial (Pgs1, Q8BHF7); Phosphatidate cytidylyltransferase 2 (Cds2, Q99L43); 1-acyl-sn-glycerol-3-phosphate acyltransferase epsilon (Agpat5, Q9D1E8); Cardiolipin synthase (CMP-forming) (Crls1, Q80ZM8); Glycerol-3-phosphate dehydrogenase [NAD(+)], cytoplasmic (Gpd1, P13707)

Metabolites
CDP-DG(18:0/22:5(4Z,7Z,10Z,13Z,16Z)); CDP-DG(18:0/22:6(4Z,7Z,10Z,13Z,16Z,19Z)); CL(18:0/22:5(4Z,7Z,10Z,13Z,16Z)/18:0/22:6(4Z,7Z,10Z,13Z,16Z,19Z)); Coenzyme A; Cytidine monophosphate; Cytidine triphosphate; Dihydroxyacetone phosphate; Glycerol 3-phosphate; Hydrogen Ion; LPA(18:0/0:0); NAD; NADH; Osbondoyl-CoA; PA(18:0/22:5(4Z,7Z,10Z,13Z,16Z)); PG(18:0/22:5(4Z,7Z,10Z,13Z,16Z)); PGP(18:0/22:5(4Z,7Z,10Z,13Z,16Z)); Phosphate; Pyrophosphate; Stearoyl-CoA; Water

Reactions and transport
1. NADH + Dihydroxyacetone phosphate + Hydrogen Ion => NAD + Glycerol 3-phosphate; catalyst: Glycerol-3-phosphate dehydrogenase [NAD(+)], cytoplasmic (Gpd1)
2. Stearoyl-CoA + Glycerol 3-phosphate => Coenzyme A + LPA(18:0/0:0); catalyst: Glycerol-3-phosphate acyltransferase 1, mitochondrial (Gpam)
3. Osbondoyl-CoA + LPA(18:0/0:0) => Coenzyme A + PA(18:0/22:5(4Z,7Z,10Z,13Z,16Z)); catalyst: 1-acyl-sn-glycerol-3-phosphate acyltransferase epsilon (Agpat5)
4. Transport: PA(18:0/22:5(4Z,7Z,10Z,13Z,16Z)) [Mitochondrial Outer Membrane] => PA(18:0/22:5(4Z,7Z,10Z,13Z,16Z)) [Mitochondrial Inner Membrane]
5. Cytidine triphosphate + PA(18:0/22:5(4Z,7Z,10Z,13Z,16Z)) => CDP-DG(18:0/22:5(4Z,7Z,10Z,13Z,16Z)) + Pyrophosphate; catalyst: Phosphatidate cytidylyltransferase 2 (Cds2); EC 2.7.7.41
6. CDP-DG(18:0/22:5(4Z,7Z,10Z,13Z,16Z)) + Glycerol 3-phosphate => Cytidine monophosphate + PGP(18:0/22:5(4Z,7Z,10Z,13Z,16Z)); catalyst: CDP-diacylglycerol--glycerol-3-phosphate 3-phosphatidyltransferase, mitochondrial (Pgs1); EC 2.7.8.5
7. Water + PGP(18:0/22:5(4Z,7Z,10Z,13Z,16Z)) => PG(18:0/22:5(4Z,7Z,10Z,13Z,16Z)) + Phosphate; catalyst: Phosphatidylglycerophosphatase and protein-tyrosine phosphatase 1 (Ptpmt1)
8. CDP-DG(18:0/22:6(4Z,7Z,10Z,13Z,16Z,19Z)) + PG(18:0/22:5(4Z,7Z,10Z,13Z,16Z)) => Cytidine monophosphate + CL(18:0/22:5(4Z,7Z,10Z,13Z,16Z)/18:0/22:6(4Z,7Z,10Z,13Z,16Z,19Z)); catalyst: Cardiolipin synthase (CMP-forming) (Crls1)

Linked pathways
Glycolysis via Dihydroxyacetone phosphate